Lipoic acid metabolism in Bacillus amyloliquefaciens subsp. plantarum YAU B9601-Y2
Subsystem of Path2Models BMID000000142655, a genome-scale metabolic model of Bacillus amyloliquefaciens subsp. plantarum YAU B9601-Y2. It holds 4 reactions and 3 genes.
The model assigns no subsystems; reactions are grouped by the KEGG pathway of their KEGG reaction, so a group may be only a fragment of its pathway. Arrows are two-way because the pipeline did not curate directions.

reaction | equation | compartment | EC | gene rule | PMID
octanoyl-[acp]:sulfur sulfurtransferase | 2 5'-deoxyadenosine + 2 L-methionine zwitterion + Lipoyl-[acp] <-> 2 S-adenosyl-L-methionine + 2 a sulfur acceptor + octanoyl-[acyl-carrier protein] | intracellular | 2.8.1.8 | BANAU_3132 | -
protein N6-(octanoyl)lysine:sulfur sulfurtransferase | 2 5'-deoxyadenosine + 2 L-methionine zwitterion + a [lipoyl-carrier protein] N6-lipoyl-L-lysine <-> 2 S-adenosyl-L-methionine + Protein N6-(octanoyl)lysine + 2 a sulfur acceptor | intracellular | 2.8.1.8 | BANAU_3132 | -
R07771 | AMP + a [lipoyl-carrier protein] N6-lipoyl-L-lysine <-> lipoyl-AMP(1-) + apoprotein | intracellular | 2.7.7.63 | BANAU_0949 or BANAU_2438 | -
ATP:lipoate adenylyltransferase | H(+) + lipoate + ATP <-> diphosphate(3-) + lipoyl-AMP(1-) | intracellular | 2.7.7.63 | BANAU_0949 or BANAU_2438 | -

Genes: BANAU_3132, BANAU_0949, BANAU_2438